One subsystem of AGORA2 Lactobacillus paracasei subsp paracasei Lpp49, a genome-scale metabolic model of Lactobacillus paracasei subsp paracasei Lpp49, version 2.01: 16 reactions and 19 genes.
Reactions are grouped by the subsystem they have in other AGORA2 strains.

- L-aspartate + ATP -> 4-Phospho-L-aspartate + ADP in the cytoplasm. aspartate kinase, irreversible, encoded by 1256213.3.385.peg or 1256213.3.72.peg.
- L-Aspartate 4-semialdehyde + Nicotinamide adenine dinucleotide phosphate + hydrogenphosphate <-> 4-Phospho-L-aspartate + proton + Nicotinamide adenine dinucleotide phosphate - reduced in the cytoplasm. aspartate-semialdehyde dehydrogenase (EC 1.2.1.11), encoded by 1256213.3.70_2.peg. MetaNetX MNXR832.
- Choline sulfate + Water -> Choline + proton + sulfate in the cytoplasm. Choline sulfate sulfohydrolase (EC 3.1.6.6), encoded by LPP49_RS08875 or WP_003604299.1. MetaNetX MNXR1156.
- Choline + Nicotinamide adenine dinucleotide -> betaine aldehyde + proton + Nicotinamide adenine dinucleotide - reduced in the cytoplasm. choline dehydrogenase (EC 1.1.1.-, 1.1.1.1), encoded by LPP49_RS11825 or WP_012492121.1 or LPP49_RS10215. Rhea 33054; KEGG R08557; MetaNetX MNXR96697.
- Hydrogen sulfide + L-serine -> L-cysteine + Water in the cytoplasm. L-Serine hydro-lyase (adding homocysteine), encoded by LPP49_RS00415. MetaNetX MNXR35532.
- S-Aminomethyldihydrolipoylprotein + 5,6,7,8-Tetrahydrofolate -> Dihydrolipolprotein + 5,10-Methylenetetrahydrofolate + Ammonium in the cytoplasm. glycine cleavage complex (EC 2.1.2.10), encoded by (unknown gene and LPP49_RS02580) or WP_012491680.1 or LPP49_RS11285. MetaNetX MNXR82977.
- Dihydrolipolprotein + Nicotinamide adenine dinucleotide -> proton + Lipoylprotein + Nicotinamide adenine dinucleotide - reduced in the cytoplasm. glycine-cleavage complex (EC 1.8.1.4), encoded by (LPP49_RS02580 and unknown genes and LPP49_RS02580 and unknown gene). MetaNetX MNXR2572.
- L-serine + 5,6,7,8-Tetrahydrofolate <-> Glycine + Water + 5,10-Methylenetetrahydrofolate in the cytoplasm. Glycine Hydroxymethyltransferase, Reversible (EC 2.1.2.1), encoded by 1256213.3.2423.peg. Rhea 15484; KEGG R00945; MetaNetX MNXR100142.
- proton + 3-hydroxypyruvate + Nicotinamide adenine dinucleotide - reduced <-> D-glycerate + Nicotinamide adenine dinucleotide in the cytoplasm. glycerate dehydrogenase (EC 1.1.1.29), encoded by LPP49_RS07775 or LPP49_RS07775 or LPP49_RS07775. MetaNetX MNXR2769.
- proton + 3-hydroxypyruvate + Nicotinamide adenine dinucleotide phosphate - reduced <-> D-glycerate + Nicotinamide adenine dinucleotide phosphate in the cytoplasm. Glycerate dehydrogenase (NADP) (EC 1.1.1.79, 1.1.1.81), encoded by LPP49_RS07775 or LPP49_RS07775. MetaNetX MNXR3016.
- L-homoserine + Nicotinamide adenine dinucleotide <-> L-Aspartate 4-semialdehyde + proton + Nicotinamide adenine dinucleotide - reduced in the cytoplasm. homoserine dehydrogenase (NADH) (EC 1.1.1.3), encoded by 1256213.3.384.peg. MetaNetX MNXR3044.
- L-homoserine + Nicotinamide adenine dinucleotide phosphate <-> L-Aspartate 4-semialdehyde + proton + Nicotinamide adenine dinucleotide phosphate - reduced in the cytoplasm. homoserine dehydrogenase (NADPH) (EC 1.1.1.3), encoded by 1256213.3.384.peg. MetaNetX MNXR3045.
- ATP + L-homoserine -> ADP + proton + O-phosphonato-L-homoserine(2-) in the cytoplasm. homoserine kinase (EC 2.7.1.39), encoded by 1256213.3.382_6.peg. Rhea 13988; KEGG R01771; MetaNetX MNXR100737.
- Water + O-phosphonato-L-homoserine(2-) -> hydrogenphosphate + L-threonine in the cytoplasm. Threonine Synthase (EC 4.2.3.1), encoded by 1256213.3.383.peg. KEGG R01466; MetaNetX MNXR104846.
- L-threonine -> 2-Oxobutanoate + Ammonium in the cytoplasm. L-Threonine Deaminase (EC 4.3.1.19), encoded by 1256213.3.408_2.peg. KEGG R00996; MetaNetX MNXR104714.
- 3-Phospho-D-glycerate + Nicotinamide adenine dinucleotide <-> 3-phosphonatooxypyruvate(3-) + proton + Nicotinamide adenine dinucleotide - reduced in the cytoplasm. 3-Phospho-D-glycerateNAD+ 2-oxidoreductase (EC 1.1.1.95), encoded by 1256213.3.2522.peg. MetaNetX MNXR4184.

Genes: 1256213.3.70_2.peg, 1256213.3.385.peg, 1256213.3.72.peg, LPP49_RS11825, WP_012492121.1, LPP49_RS10215, LPP49_RS08875, WP_003604299.1, LPP49_RS00415, LPP49_RS02580, WP_012491680.1, LPP49_RS11285, 1256213.3.2423.peg, LPP49_RS07775, 1256213.3.384.peg, 1256213.3.382_6.peg, 1256213.3.2522.peg, 1256213.3.408_2.peg, 1256213.3.383.peg

Subsystem: Glycine, serine, alanine, and threonine metabolism